SRR9219969.asm1 (Gibbons-Lab/2021_microbiome_course_data): One carbon pool by folate
Organism: an organism or community that the file does not name
3 reactions and 5 genes.
The model file names no subsystems; reactions are grouped by the subsystem or pathway that their identifiers have in BiGG, VMH, KEGG or MetaCyc, so a group may be only a fragment of its pathway.

1. Dihydrofolate reductase (NAD+) (DHFR2i), EC 1.5.1.3
   7,8-Dihydrofolate + H+ + Nicotinamide adenine dinucleotide - reduced -> Nicotinamide adenine dinucleotide + 5,6,7,8-Tetrahydrofolate  (cytosol)
   Genes: k141_47_166 or k141_48_88

2. Glycine cleavage complex (GCCb), EC 2.1.2.10
   S Aminomethyldihydrolipoylprotein CH6NS2X + 5,6,7,8-Tetrahydrofolate -> Dihydrolipolprotein H2S2X + 5,10-Methylenetetrahydrofolate + Ammonium  (cytosol)
   Genes: k141_73_68 or (k141_73_67 and k141_73_68)

3. FGFT_1
   N1-(5-Phospho-D-ribosyl)glycinamide + H2O + 5,10-Methenyltetrahydrofolate -> N2-Formyl-N1-(5-phospho-D-ribosyl)glycinamide + 2 H+ + 5,6,7,8-Tetrahydrofolate  (cytosol)
   Genes: k141_106_219

Genes: k141_47_166, k141_48_88, k141_106_219, k141_73_68, k141_73_67